# Metabolic pathways - Thiomicrorhabdus immobilis (part 2 of 5)
KEGG pathway tib01100
Organism: Thiomicrorhabdus immobilis (Prokaryotes > Bacteria > other Gammaproteobacteria > Thiomicrorhabdus)
The steps and any description are KEGG's general ones. This genome's genes are matched to them by orthology.

Glycolysis, core module involving three-carbon compounds (module M00002, complete in this genome):
1) Glycerone phosphate <=> D-Glyceraldehyde 3-phosphate. D-Glyceraldehyde 3-phosphate <=> Glycerone phosphate (R01015, EC 5.3.1.1). Catalysed by triosephosphate isomerase (TIM): tpiA (THMIRHAM_15040).
2) D-Glyceraldehyde 3-phosphate <=> 3-Phospho-D-glyceroyl phosphate. D-Glyceraldehyde 3-phosphate + Orthophosphate + NAD+ <=> 3-Phospho-D-glyceroyl phosphate + NADH + H+ (R01061, EC 1.2.1.12). Catalysed by glyceraldehyde 3-phosphate dehydrogenase (phosphorylating): THMIRHAM_02870.
3) 3-Phospho-D-glyceroyl phosphate <=> 3-Phospho-D-glycerate. ATP + 3-Phospho-D-glycerate <=> ADP + 3-Phospho-D-glyceroyl phosphate (R01512, EC 2.7.2.3). Catalysed by phosphoglycerate kinase: pgk (THMIRHAM_02880).
4) 3-Phospho-D-glycerate <=> 2-Phospho-D-glycerate. 2-Phospho-D-glycerate <=> 3-Phospho-D-glycerate (R01518, EC 5.4.2.12). Catalysed by 2,3-bisphosphoglycerate-independent phosphoglycerate mutase: gpmI (THMIRHAM_20170).
5) 2-Phospho-D-glycerate <=> Phosphoenolpyruvate. 2-Phospho-D-glycerate <=> Phosphoenolpyruvate + H2O (R00658, EC 4.2.1.11). Catalysed by enolase 1/2/3: eno (THMIRHAM_12010).
6) Phosphoenolpyruvate <=> Pyruvate. ATP + Pyruvate <=> ADP + Phosphoenolpyruvate (R00200, EC 2.7.1.40). Catalysed by pyruvate kinase: THMIRHAM_02890.

Threonine biosynthesis, aspartate => homoserine => threonine (module M00018, complete in this genome):
1) L-Aspartate <=> 4-Phospho-L-aspartate. Reaction R00480 (THMIRHAM_02750, lysC), as in step 1 of module M00016.
2) 4-Phospho-L-aspartate <=> L-Aspartate 4-semialdehyde. Reaction R02291 (asd), as in step 2 of module M00016.
3) L-Aspartate 4-semialdehyde <=> L-Homoserine. L-Homoserine + NAD+ <=> L-Aspartate 4-semialdehyde + NADH + H+ (R01773, EC 1.1.1.3). Catalysed by homoserine dehydrogenase: hom (THMIRHAM_11920). Alternatively: L-Homoserine + NADP+ <=> L-Aspartate 4-semialdehyde + NADPH + H+ (R01775, EC 1.1.1.3). Catalysed by homoserine dehydrogenase: hom.
4) L-Homoserine <=> O-Phospho-L-homoserine. ATP + L-Homoserine <=> ADP + O-Phospho-L-homoserine (R01771, EC 2.7.1.39). Catalysed by homoserine kinase type II: thrB (THMIRHAM_00170).
5) O-Phospho-L-homoserine <=> L-Threonine. O-Phospho-L-homoserine + H2O <=> L-Threonine + Orthophosphate (R01466, EC 4.2.3.1). Catalysed by threonine synthase: thrC (THMIRHAM_11900).

Pyrimidine deoxyribonucleotide biosynthesis, UDP => dTTP (module M00938, complete in this genome):
1) UDP <=> dUDP. Reaction R02018 (nrdA, nrdB), as in step 7 of module M00053.
2) dUDP <=> dUTP. Reaction R02331 (ndk), as in step 8 of module M00053.
3) dUTP <=> dUMP. dUTP + H2O <=> dUMP + Diphosphate (R02100, EC 3.6.1.23). Catalysed by dUTP diphosphatase: dut_2 (THMIRHAM_19650).
4) dUMP <=> dTMP. dUMP + 5,10-Methylenetetrahydrofolate <=> Dihydrofolate + dTMP (R02101, EC 2.1.1.45). Catalysed by thymidylate synthase: thyA (THMIRHAM_16490).
5) dTMP <=> dTDP. ATP + dTMP <=> ADP + dTDP (R02094, EC 2.7.4.9). Catalysed by dTMP kinase: tmk (THMIRHAM_08470).
6) dTDP <=> dTTP. ATP + dTDP <=> ADP + dTTP (R02093, EC 2.7.4.6). Catalysed by nucleoside-diphosphate kinase: ndk.

Ornithine biosynthesis, glutamate => ornithine (module M00028, complete in this genome):
1) L-Glutamate <=> N-Acetyl-L-glutamate. Acetyl-CoA + L-Glutamate <=> CoA + N-Acetyl-L-glutamate (R00259, EC 2.3.1.1). Catalysed by glutamate N-acetyltransferase / amino-acid N-acetyltransferase: argJ (THMIRHAM_16300); amino-acid N-acetyltransferase: argA (THMIRHAM_16200).
2) N-Acetyl-L-glutamate <=> N-Acetyl-L-glutamate 5-phosphate. ATP + N-Acetyl-L-glutamate <=> ADP + N-Acetyl-L-glutamate 5-phosphate (R02649, EC 2.7.2.8). Catalysed by acetylglutamate kinase: argB (THMIRHAM_19620).
3) N-Acetyl-L-glutamate 5-phosphate <=> N-Acetyl-L-glutamate 5-semialdehyde. N-Acetyl-L-glutamate 5-semialdehyde + Orthophosphate + NADP+ <=> N-Acetyl-L-glutamate 5-phosphate + NADPH + H+ (R03443, EC 1.2.1.38). Catalysed by N-acetyl-gamma-glutamyl-phosphate reductase: argC (THMIRHAM_04100).
4) N-Acetyl-L-glutamate 5-semialdehyde <=> N-Acetylornithine. N-Acetylornithine + 2-Oxoglutarate <=> N-Acetyl-L-glutamate 5-semialdehyde + L-Glutamate (R02283, EC 2.6.1.11). Catalysed by acetylornithine/N-succinyldiaminopimelate aminotransferase: argD.
5) N-Acetylornithine <=> L-Ornithine. N-Acetylornithine + L-Glutamate <=> L-Ornithine + N-Acetyl-L-glutamate (R02282, EC 2.3.1.35). Catalysed by glutamate N-acetyltransferase / amino-acid N-acetyltransferase: argJ.

Guanine ribonucleotide biosynthesis, IMP => GDP,GTP (module M00050, complete in this genome):
1) IMP <=> Xanthosine 5'-phosphate. IMP + NAD+ + H2O <=> Xanthosine 5'-phosphate + NADH + H+ (R01130, EC 1.1.1.205). Catalysed by IMP dehydrogenase: guaB (THMIRHAM_06800).
2) Xanthosine 5'-phosphate <=> GMP. ATP + Xanthosine 5'-phosphate + Ammonia <=> AMP + Diphosphate + GMP (R01230, EC 6.3.5.2). Catalysed by GMP synthase (glutamine-hydrolysing): guaA (THMIRHAM_06810). Alternatively: ATP + Xanthosine 5'-phosphate + L-Glutamine + H2O <=> AMP + Diphosphate + GMP + L-Glutamate (R01231, EC 6.3.5.2). Catalysed by GMP synthase (glutamine-hydrolysing): guaA.
3) GMP <=> GDP. ATP + GMP <=> ADP + GDP (R00332, EC 2.7.4.8). Catalysed by guanylate kinase: gmk (THMIRHAM_22000).
4) GDP <=> GTP. ATP + GDP <=> ADP + GTP (R00330, EC 2.7.4.6). Catalysed by nucleoside-diphosphate kinase: ndk.

Pyrimidine ribonucleotide biosynthesis, UMP => UDP/UTP,CDP/CTP (module M00052, complete in this genome):
1) UMP <=> UDP. ATP + UMP <=> ADP + UDP (R00158, EC 2.7.4.22). Catalysed by uridylate kinase: pyrH (THMIRHAM_12260).
2) UDP <=> UTP. ATP + UDP <=> ADP + UTP (R00156, EC 2.7.4.6). Catalysed by nucleoside-diphosphate kinase: ndk.
3) UTP <=> CTP. ATP + UTP + Ammonia <=> ADP + Orthophosphate + CTP (R00571, EC 6.3.4.2). Catalysed by CTP synthase: pyrG (THMIRHAM_12030). Alternatively: ATP + UTP + L-Glutamine + H2O <=> ADP + Orthophosphate + CTP + L-Glutamate (R00573, EC 6.3.4.2). Catalysed by CTP synthase: pyrG.
4) CTP <=> CDP. ATP + CDP <=> ADP + CTP (R00570, EC 2.7.4.6). Catalysed by nucleoside-diphosphate kinase: ndk.

Ectoine biosynthesis, aspartate => ectoine (module M00033, complete in this genome):
1) L-Aspartate <=> 4-Phospho-L-aspartate. Reaction R00480 (THMIRHAM_02750, lysC), as in step 1 of module M00016.
2) 4-Phospho-L-aspartate <=> L-Aspartate 4-semialdehyde. Reaction R02291 (asd), as in step 2 of module M00016.
3) L-Aspartate 4-semialdehyde <=> L-2,4-Diaminobutanoate. L-Glutamate + L-Aspartate 4-semialdehyde <=> 2-Oxoglutarate + L-2,4-Diaminobutanoate (R06977, EC 2.6.1.76). Catalysed by diaminobutyrate-2-oxoglutarate transaminase: ectB (THMIRHAM_02730).
4) L-2,4-Diaminobutanoate <=> N(gamma)-Acetyldiaminobutyrate. L-2,4-Diaminobutanoate + Acetyl-CoA <=> N(gamma)-Acetyldiaminobutyrate + CoA (R06978, EC 2.3.1.178). Catalysed by L-2,4-diaminobutyric acid acetyltransferase: ectA (THMIRHAM_02720).
5) N(gamma)-Acetyldiaminobutyrate <=> Ectoine. N(gamma)-Acetyldiaminobutyrate <=> H2O + Ectoine (R06979, EC 4.2.1.108). Catalysed by L-ectoine synthase: ectC (THMIRHAM_02740).

ADP-LDmanHep biosynthesis, sedoheptulose-7P => ADP-LDmanHep (module M00064, complete in this genome):
1) Sedoheptulose 7-phosphate <=> D-glycero-beta-D-manno-Heptose 7-phosphate (R05645, EC 5.3.1.28). Catalysed by D-sedoheptulose 7-phosphate isomerase: gmhA (THMIRHAM_04660).
2) D-glycero-beta-D-manno-Heptose 7-phosphate <=> D-glycero-beta-D-manno-Heptose 1,7-bisphosphate. ATP + D-glycero-beta-D-manno-Heptose 7-phosphate <=> ADP + D-glycero-beta-D-manno-Heptose 1,7-bisphosphate (R05646, EC 2.7.1.167). Catalysed by D-beta-D-heptose 7-phosphate kinase / D-beta-D-heptose 1-phosphate adenosyltransferase: hldE (THMIRHAM_04650).
3) D-glycero-beta-D-manno-Heptose 1,7-bisphosphate <=> D-glycero-beta-D-manno-Heptose 1-phosphate. D-glycero-beta-D-manno-Heptose 1,7-bisphosphate + H2O <=> D-glycero-beta-D-manno-Heptose 1-phosphate + Orthophosphate (R05647, EC 3.1.3.82). Catalysed by D-glycero-D-manno-heptose 1,7-bisphosphate phosphatase: THMIRHAM_04180.
4) D-glycero-beta-D-manno-Heptose 1-phosphate <=> ADP-D-glycero-beta-D-manno-heptose. ATP + D-glycero-beta-D-manno-Heptose 1-phosphate <=> Diphosphate + ADP-D-glycero-beta-D-manno-heptose (R05644, EC 2.7.7.70). Catalysed by D-beta-D-heptose 7-phosphate kinase / D-beta-D-heptose 1-phosphate adenosyltransferase: hldE.
5) ADP-D-glycero-beta-D-manno-heptose <=> ADP-L-glycero-beta-D-manno-heptose (R05176, EC 5.1.3.20). Catalysed by ADP-L-glycero-D-manno-heptose 6-epimerase: hldD (THMIRHAM_17350).

NAD biosynthesis, aspartate => quinolinate => NAD (module M00115, complete in this genome):
1) L-Aspartate <=> Iminoaspartate. L-Aspartate + Oxygen <=> Iminoaspartate + Hydrogen peroxide (R00481, EC 1.4.3.16). Catalysed by L-aspartate oxidase: nadB (THMIRHAM_09370).
2) Iminoaspartate <=> Quinolinate. Quinolinate + 2 H2O + Orthophosphate <=> Iminoaspartate + Glycerone phosphate (R04292, EC 2.5.1.72). Catalysed by quinolinate synthase: nadA (THMIRHAM_13930).
3) Quinolinate <=> Nicotinate D-ribonucleotide. Nicotinate D-ribonucleotide + Diphosphate + CO2 <=> Quinolinate + 5-Phospho-alpha-D-ribose 1-diphosphate (R03348, EC 2.4.2.19). Catalysed by nicotinate-nucleotide pyrophosphorylase (carboxylating): nadC (THMIRHAM_13240).
4) Nicotinate D-ribonucleotide <=> Deamino-NAD+. ATP + Nicotinate D-ribonucleotide <=> Diphosphate + Deamino-NAD+ (R03005, EC 2.7.7.18). Catalysed by nicotinate-nucleotide adenylyltransferase: nadD (THMIRHAM_18030).
5) Deamino-NAD+ <=> NAD+. ATP + Deamino-NAD+ + L-Glutamine + H2O <=> AMP + Diphosphate + NAD+ + L-Glutamate (R00257, EC 6.3.5.1). Catalysed by NAD+ synthase (glutamine-hydrolysing): nadE2 (THMIRHAM_13330).

Molybdenum cofactor biosynthesis, GTP => molybdenum cofactor (module M00880, complete in this genome):
1) GTP <=> (8S)-3',8-Cyclo-7,8-dihydroguanosine 5'-triphosphate. GTP + S-Adenosyl-L-methionine + Reduced acceptor <=> (8S)-3',8-Cyclo-7,8-dihydroguanosine 5'-triphosphate + 5'-Deoxyadenosine + L-Methionine + Acceptor (R09394, EC 4.1.99.22). Catalysed by GTP 3',8-cyclase: moaA (THMIRHAM_01510).
2) (8S)-3',8-Cyclo-7,8-dihydroguanosine 5'-triphosphate <=> Precursor Z. (8S)-3',8-Cyclo-7,8-dihydroguanosine 5'-triphosphate + H2O <=> Precursor Z + Diphosphate (R11372, EC 4.6.1.17). Catalysed by cyclic pyranopterin monophosphate synthase: moaC (THMIRHAM_01550).
3) Precursor Z <=> Molybdopterin. Precursor Z + 2 Thiocarboxy-[sulfur-carrier protein] <=> Molybdopterin + 2 Sulfur-carrier protein (R09395, EC 2.8.1.12). Catalysed by molybdopterin synthase catalytic subunit: moaE (THMIRHAM_01530).
4) Molybdopterin <=> Adenylated molybdopterin. ATP + Molybdopterin <=> Diphosphate + Adenylated molybdopterin (R09726, EC 2.7.7.75). Catalysed by molybdopterin adenylyltransferase: mogA (THMIRHAM_15480).
5) Adenylated molybdopterin <=> Molybdoenzyme molybdenum cofactor. Adenylated molybdopterin + Molybdate <=> Molybdoenzyme molybdenum cofactor + AMP + H2O (R09735, EC 2.10.1.1). Catalysed by molybdopterin molybdotransferase: moeA1 (THMIRHAM_01540).

Adenine ribonucleotide biosynthesis, IMP => ADP,ATP (module M00049, complete in this genome):
1) IMP <=> N6-(1,2-Dicarboxyethyl)-AMP. GTP + IMP + L-Aspartate <=> GDP + Orthophosphate + N6-(1,2-Dicarboxyethyl)-AMP (R01135, EC 6.3.4.4). Catalysed by adenylosuccinate synthase: purA (THMIRHAM_10200).
2) N6-(1,2-Dicarboxyethyl)-AMP <=> AMP. N6-(1,2-Dicarboxyethyl)-AMP <=> Fumarate + AMP (R01083, EC 4.3.2.2). Catalysed by adenylosuccinate lyase: purB.
3) AMP <=> ADP. ATP + AMP <=> 2 ADP (R00127, EC 2.7.4.3). Catalysed by adenylate kinase: adk (THMIRHAM_20840).
4) ADP <=> ATP. ATP + NDP <=> ADP + Nucleoside triphosphate (R00331, EC 2.7.4.6). Catalysed by nucleoside-diphosphate kinase: ndk.

CMP-KDO biosynthesis, ribulose-5P => CMP-KDO (module M00063, complete in this genome):
1) D-Ribulose 5-phosphate <=> D-Arabinose 5-phosphate. D-Arabinose 5-phosphate <=> D-Ribulose 5-phosphate (R01530, EC 5.3.1.13). Catalysed by arabinose-5-phosphate isomerase: kpsF (THMIRHAM_04620).
2) D-Arabinose 5-phosphate <=> 3-Deoxy-D-manno-octulosonate 8-phosphate. 3-Deoxy-D-manno-octulosonate 8-phosphate + Orthophosphate <=> Phosphoenolpyruvate + D-Arabinose 5-phosphate + H2O (R03254, EC 2.5.1.55). Catalysed by 2-dehydro-3-deoxyphosphooctonate aldolase (KDO 8-P synthase): kdsA (THMIRHAM_12020).
3) 3-Deoxy-D-manno-octulosonate 8-phosphate <=> 3-Deoxy-D-manno-octulosonate. 3-Deoxy-D-manno-octulosonate 8-phosphate + H2O <=> 3-Deoxy-D-manno-octulosonate + Orthophosphate (R03350, EC 3.1.3.45). Catalysed by 3-deoxy-D-manno-octulosonate 8-phosphate phosphatase (KDO 8-P phosphatase): THMIRHAM_05770.
4) 3-Deoxy-D-manno-octulosonate <=> CMP-3-deoxy-D-manno-octulosonate. CTP + 3-Deoxy-D-manno-octulosonate <=> Diphosphate + CMP-3-deoxy-D-manno-octulosonate (R03351, EC 2.7.7.38). Catalysed by 3-deoxy-manno-octulosonate cytidylyltransferase (CMP-KDO synthetase): kdsB_1 (THMIRHAM_09720), kdsB_3 (THMIRHAM_22030).

C1-unit interconversion, prokaryotes (module M00140, complete in this genome):
1) Tetrahydrofolate <=> 5,10-Methylenetetrahydrofolate. 5,10-Methylenetetrahydrofolate + Glycine + H2O <=> Tetrahydrofolate + L-Serine (R00945, EC 2.1.2.1). Catalysed by glycine hydroxymethyltransferase: glyA1 (THMIRHAM_14060).
2) 5,10-Methylenetetrahydrofolate <=> 5,10-Methenyltetrahydrofolate. 5,10-Methylenetetrahydrofolate + NADP+ <=> 5,10-Methenyltetrahydrofolate + NADPH (R01220, EC 1.5.1.5). Catalysed by methylenetetrahydrofolate dehydrogenase (NADP+) / methenyltetrahydrofolate cyclohydrolase: folD (THMIRHAM_08510).
3) 5,10-Methenyltetrahydrofolate <=> 10-Formyltetrahydrofolate. 5,10-Methenyltetrahydrofolate + H2O <=> 10-Formyltetrahydrofolate + H+ (R01655, EC 3.5.4.9). Catalysed by methylenetetrahydrofolate dehydrogenase (NADP+) / methenyltetrahydrofolate cyclohydrolase: folD.
4) 10-Formyltetrahydrofolate <=> Tetrahydrofolate. Tetrahydrofolate + Formate + ATP <=> ADP + Orthophosphate + 10-Formyltetrahydrofolate (R00943, EC 6.3.4.3). Catalysed by formate--tetrahydrofolate ligase: fhs (THMIRHAM_00680).

Glycine cleavage system (module M00621, complete in this genome):
1) Glycine + Lipoylprotein <=> [Protein]-S8-aminomethyldihydrolipoyllysine + CO2 (R03425, EC 1.4.4.2). Catalysed by glycine cleavage system P protein (glycine dehydrogenase): gcvP (THMIRHAM_08160).
2) [Protein]-S8-aminomethyldihydrolipoyllysine + Tetrahydrofolate <=> Dihydrolipoylprotein + 5,10-Methylenetetrahydrofolate + Ammonia (R04125, EC 2.1.2.10). Catalysed by glycine cleavage system T protein (aminomethyltransferase): gcvT2 (THMIRHAM_08140).
3) Dihydrolipoylprotein <=> Lipoylprotein. Dihydrolipoylprotein + NAD+ <=> Lipoylprotein + NADH + H+ (R03815, EC 1.8.1.4). Catalysed by dihydrolipoyl dehydrogenase: THMIRHAM_07290, lpdA (THMIRHAM_13150).
4) From the substrate of step 2: Glycine + Tetrahydrofolate <=> Ammonia + 5,10-Methylenetetrahydrofolate. Glycine + Tetrahydrofolate + NAD+ <=> 5,10-Methylenetetrahydrofolate + Ammonia + CO2 + NADH + H+ (R01221, EC 1.4.1.27). Catalysed by glycine cleavage system P protein (glycine dehydrogenase): gcvP; dihydrolipoyl dehydrogenase: THMIRHAM_07290, lpdA; glycine cleavage system T protein (aminomethyltransferase): gcvT2; glycine cleavage system H protein: gcvH_1 (THMIRHAM_08150), gcvH_2 (THMIRHAM_19220).

Leucine biosynthesis, 2-oxoisovalerate => 2-oxoisocaproate (module M00432, complete in this genome):
1) 3-Methyl-2-oxobutanoic acid + Acetyl-CoA <=> alpha-Isopropylmalate. alpha-Isopropylmalate + CoA <=> Acetyl-CoA + 3-Methyl-2-oxobutanoic acid + H2O (R01213, EC 2.3.3.13). Catalysed by 2-isopropylmalate synthase: leuA-2 (THMIRHAM_00420), leuA (THMIRHAM_16070).
2) alpha-Isopropylmalate => (2R,3S)-3-Isopropylmalate. alpha-Isopropylmalate <=> 2-Isopropylmaleate + H2O (R03968, EC 4.2.1.33). Catalysed by 3-isopropylmalate/(R)-2-methylmalate dehydratase large subunit: leuC (THMIRHAM_15240); 3-isopropylmalate/(R)-2-methylmalate dehydratase small subunit: leuD (THMIRHAM_15230). Then: (2R,3S)-3-Isopropylmalate <=> 2-Isopropylmaleate + H2O (R04001, EC 4.2.1.33). Catalysed by 3-isopropylmalate/(R)-2-methylmalate dehydratase large subunit: leuC; 3-isopropylmalate/(R)-2-methylmalate dehydratase small subunit: leuD.
3) (2R,3S)-3-Isopropylmalate <=> 4-Methyl-2-oxopentanoate. (2R,3S)-3-Isopropylmalate + NAD+ <=> (2S)-2-Isopropyl-3-oxosuccinate + NADH + H+ (R04426, EC 1.1.1.85). Catalysed by 3-isopropylmalate dehydrogenase: leuB (THMIRHAM_15220). Then: 4-Methyl-2-oxopentanoate + CO2 <=> (2S)-2-Isopropyl-3-oxosuccinate (R01652). Non-enzymatic.

Fatty acid biosynthesis, initiation (module M00082, complete in this genome):
1) Acetyl-CoA <=> Malonyl-CoA. ATP + Acetyl-CoA + HCO3- <=> ADP + Orthophosphate + Malonyl-CoA (R00742, EC 6.4.1.2). Catalysed by acetyl-CoA carboxylase, biotin carboxylase subunit: THMIRHAM_17760; acetyl-CoA carboxylase carboxyl transferase subunit alpha: accA (THMIRHAM_12050); acetyl-CoA carboxylase carboxyl transferase subunit beta: accD (THMIRHAM_15140); acetyl-CoA carboxylase biotin carboxyl carrier protein: accB (THMIRHAM_17750).
2) Malonyl-CoA <=> Malonyl-[acyl-carrier protein]. Malonyl-CoA + Acyl-carrier protein <=> CoA + Malonyl-[acyl-carrier protein] (R01626, EC 2.3.1.39). Catalysed by [acyl-carrier-protein] S-malonyltransferase: fabD (THMIRHAM_08400).
3) From the substrate of step 1: Acetyl-CoA <=> Acetyl-[acyl-carrier protein]. Reaction R01624. No gene is listed for this step.
4) Acetyl-[acyl-carrier protein] + Malonyl-[acyl-carrier protein] <=> Acetoacetyl-[acp]. Reaction R04355 (fabF_2, fabB, fabF_1), as in step 1 of module M00083.
- Alternative to steps 3-4: Acetyl-CoA + Malonyl-[acyl-carrier protein] <=> Acetoacetyl-[acp]. Acetyl-CoA + Malonyl-[acyl-carrier protein] <=> Acetoacetyl-[acp] + CoA + CO2 (R10707, EC 2.3.1.180). Catalysed by 3-oxoacyl-[acyl-carrier-protein] synthase III: fabH (THMIRHAM_08390).

dTDP-L-Rha biosynthesis, Glc-1P => dTDP-L-Rha (module M00793, complete in this genome):
1) D-Glucose 1-phosphate <=> dTDP-glucose. dTTP + D-Glucose 1-phosphate <=> Diphosphate + dTDP-glucose (R02328, EC 2.7.7.24). Catalysed by glucose-1-phosphate thymidylyltransferase: THMIRHAM_05240.
2) dTDP-glucose <=> dTDP-4-oxo-6-deoxy-D-glucose. dTDP-glucose <=> dTDP-4-oxo-6-deoxy-D-glucose + H2O (R06513, EC 4.2.1.46). Catalysed by dTDP-glucose 4,6-dehydratase: rfbB (THMIRHAM_05310).
3) dTDP-4-oxo-6-deoxy-D-glucose <=> dTDP-4-dehydro-beta-L-rhamnose (R06514, EC 5.1.3.13). Catalysed by dTDP-4-dehydrorhamnose 3,5-epimerase: THMIRHAM_05260.
4) dTDP-4-dehydro-beta-L-rhamnose <=> dTDP-L-rhamnose. dTDP-L-rhamnose + NADP+ <=> dTDP-4-dehydro-beta-L-rhamnose + NADPH + H+ (R02777, EC 1.1.1.133). Catalysed by dTDP-4-dehydrorhamnose reductase: rmlD (THMIRHAM_05280).

Glycogen biosynthesis, glucose-1P => glycogen/starch (module M00854, complete in this genome):
1) D-Glucose 1-phosphate <=> UDP-glucose. UTP + D-Glucose 1-phosphate <=> Diphosphate + UDP-glucose (R00289, EC 2.7.7.9). Catalysed by UTP--glucose-1-phosphate uridylyltransferase: galU (THMIRHAM_05080).
2) UDP-glucose <=> Amylose. Reaction R00292. No gene is listed for this step.
3) From the substrate of step 1: D-Glucose 1-phosphate <=> ADP-glucose. ATP + D-Glucose 1-phosphate <=> Diphosphate + ADP-glucose (R00948, EC 2.7.7.27). Catalysed by glucose-1-phosphate adenylyltransferase: glgC (THMIRHAM_04680).
4) ADP-glucose <=> Amylose. ADP-glucose + Amylose <=> ADP + Amylose (R02421, EC 2.4.1.21). Catalysed by starch synthase: glgA (THMIRHAM_04720).
5) Amylose <=> Starch (R02110, EC 2.4.1.18). Catalysed by 1,4-alpha-glucan branching enzyme: glgB (THMIRHAM_04710).

Lipoic acid biosynthesis, plants and bacteria, octanoyl-ACP => dihydrolipoyl-E2/H (module M00881, complete in this genome):
1) Octanoyl-[acp] <=> [Lipoyl-carrier protein E2]-N6-octanoyl-L-lysine. Octanoyl-[acp] + Lipoyl-carrier protein E2 <=> [Lipoyl-carrier protein E2]-N6-octanoyl-L-lysine + Acyl-carrier protein (R12427, EC 2.3.1.181). Catalysed by lipoyl(octanoyl) transferase: lipB (THMIRHAM_06530).
2) [Lipoyl-carrier protein E2]-N6-octanoyl-L-lysine <=> Enzyme N6-(dihydrolipoyl)lysine. [Lipoyl-carrier protein E2]-N6-octanoyl-L-lysine + [Fe-S] cluster scaffold protein carrying a [4Fe-4S]2+ cluster + 2 S-Adenosyl-L-methionine + 2 Reduced [2Fe-2S] ferredoxin + 8 H+ <=> Enzyme N6-(dihydrolipoyl)lysine + [Fe-S] cluster scaffold protein + 2 Hydrogen sulfide + 4 Fe2+ + 2 L-Methionine + 2 5'-Deoxyadenosine + 2 Oxidized [2Fe-2S] ferredoxin (R12423, EC 2.8.1.8). Catalysed by lipoyl synthase: lipA (THMIRHAM_06520).
3) From the substrate of step 1: Octanoyl-[acp] <=> [Glycine cleavage system H]-N6-octanoyl-L-lysine. Octanoyl-[acp] + Glycine cleavage system H <=> [Glycine cleavage system H]-N6-octanoyl-L-lysine + Acyl-carrier protein (R12428, EC 2.3.1.181). Catalysed by lipoyl(octanoyl) transferase: lipB.
4) [Glycine cleavage system H]-N6-octanoyl-L-lysine <=> Dihydrolipoylprotein. [Glycine cleavage system H]-N6-octanoyl-L-lysine + [Fe-S] cluster scaffold protein carrying a [4Fe-4S]2+ cluster + 2 S-Adenosyl-L-methionine + 2 Reduced [2Fe-2S] ferredoxin + 8 H+ <=> Dihydrolipoylprotein + [Fe-S] cluster scaffold protein + 2 Hydrogen sulfide + 4 Fe2+ + 2 L-Methionine + 2 5'-Deoxyadenosine + 2 Oxidized [2Fe-2S] ferredoxin (R12424, EC 2.8.1.8). Catalysed by lipoyl synthase: lipA.

UDP-MurNAc biosynthesis, anhMurNAc => UDP-MurNAc (module M00996, complete in this genome):
1) 1,6-Anhydro-N-acetyl-beta-muramate <=> N-Acetylmuramic acid 6-phosphate. ATP + 1,6-Anhydro-N-acetyl-beta-muramate + H2O <=> ADP + N-Acetylmuramic acid 6-phosphate (R12755, EC 2.7.1.170). Catalysed by anhydro-N-acetylmuramic acid kinase: anmK (THMIRHAM_04130).
2) N-Acetylmuramic acid 6-phosphate <=> N-Acetylmuramate. N-Acetylmuramic acid 6-phosphate + H2O <=> N-Acetylmuramate + Orthophosphate (R11785, EC 3.1.3.105). Catalysed by N-acetyl-D-muramate 6-phosphate phosphatase: gph2 (THMIRHAM_11280).
3) N-Acetylmuramate <=> N-Acetylmuramic acid alpha-1-phosphate. N-Acetylmuramate + ATP <=> N-Acetylmuramic acid alpha-1-phosphate + ADP (R11024, EC 2.7.1.221). Catalysed by N-acetylmuramate 1-kinase: THMIRHAM_06400.
4) N-Acetylmuramic acid alpha-1-phosphate <=> UDP-N-acetylmuramate. N-Acetylmuramic acid alpha-1-phosphate + UTP <=> UDP-N-acetylmuramate + Diphosphate (R11025, EC 2.7.7.99). Catalysed by N-acetyl-alpha-D-muramate 1-phosphate uridylyltransferase: THMIRHAM_06410.

Proline biosynthesis, glutamate => proline (module M00015, complete in this genome):
1) L-Glutamate <=> L-Glutamyl 5-phosphate. ATP + L-Glutamate <=> ADP + L-Glutamyl 5-phosphate (R00239, EC 2.7.2.11). Catalysed by glutamate 5-kinase: proB (THMIRHAM_04030).
2) L-Glutamyl 5-phosphate <=> L-Glutamate 5-semialdehyde. L-Glutamate 5-semialdehyde + Orthophosphate + NADP+ <=> L-Glutamyl 5-phosphate + NADPH + H+ (R03313, EC 1.2.1.41). Catalysed by glutamate-5-semialdehyde dehydrogenase: proA (THMIRHAM_18040).
3) L-Glutamate 5-semialdehyde <=> (S)-1-Pyrroline-5-carboxylate. L-Glutamate 5-semialdehyde <=> (S)-1-Pyrroline-5-carboxylate + H2O (R03314). Non-enzymatic.
4) (S)-1-Pyrroline-5-carboxylate <=> L-Proline. L-Proline + NADP+ <=> (S)-1-Pyrroline-5-carboxylate + NADPH + H+ (R01251, EC 1.5.1.2). Catalysed by pyrroline-5-carboxylate reductase: proC (THMIRHAM_19060).

Phosphatidylethanolamine (PE) biosynthesis, PA => PS => PE (module M00093, complete in this genome):
1) Phosphatidate <=> CDP-diacylglycerol. CTP + Phosphatidate <=> Diphosphate + CDP-diacylglycerol (R01799, EC 2.7.7.41). Catalysed by phosphatidate cytidylyltransferase: cdsA (THMIRHAM_12230).
2) CDP-diacylglycerol <=> Phosphatidylserine. CDP-diacylglycerol + L-Serine <=> CMP + Phosphatidylserine (R01800, EC 2.7.8.8). Catalysed by CDP-diacylglycerol---serine O-phosphatidyltransferase: pssA (THMIRHAM_16080).
3) Phosphatidylserine <=> Phosphatidylethanolamine. Phosphatidylserine <=> Phosphatidylethanolamine + CO2 (R02055, EC 4.1.1.65). Catalysed by phosphatidylserine decarboxylase: psd (THMIRHAM_13710).

Arginine biosynthesis, ornithine => arginine (module M00844, complete in this genome):
1) Carbamoyl phosphate + L-Ornithine <=> L-Citrulline. Carbamoyl phosphate + L-Ornithine <=> Orthophosphate + L-Citrulline (R01398, EC 2.1.3.3). Catalysed by ornithine carbamoyltransferase: argF (THMIRHAM_17450).
2) L-Citrulline + L-Aspartate <=> N-(L-Arginino)succinate. ATP + L-Citrulline + L-Aspartate <=> AMP + Diphosphate + N-(L-Arginino)succinate (R01954, EC 6.3.4.5). Catalysed by argininosuccinate synthase: argG (THMIRHAM_13690).
3) N-(L-Arginino)succinate <=> L-Arginine + Fumarate. N-(L-Arginino)succinate <=> Fumarate + L-Arginine (R01086, EC 4.3.2.1). Catalysed by argininosuccinate lyase: argH (THMIRHAM_01130).

C10-C20 isoprenoid biosynthesis, bacteria (module M00364, complete in this genome):
1) Dimethylallyl diphosphate + Isopentenyl diphosphate <=> Geranyl diphosphate. Dimethylallyl diphosphate + Isopentenyl diphosphate <=> Diphosphate + Geranyl diphosphate (R01658, EC 2.5.1.1). Catalysed by farnesyl diphosphate synthase: ispA (THMIRHAM_09340).
2) Geranyl diphosphate + Isopentenyl diphosphate <=> trans,trans-Farnesyl diphosphate. Geranyl diphosphate + Isopentenyl diphosphate <=> Diphosphate + trans,trans-Farnesyl diphosphate (R02003, EC 2.5.1.10). Catalysed by farnesyl diphosphate synthase: ispA.
3) trans,trans-Farnesyl diphosphate + Isopentenyl diphosphate <=> Geranylgeranyl diphosphate. Reaction R02061. No gene is listed for this step.

Glutathione biosynthesis, glutamate => glutathione (module M00118, complete in this genome):
1) L-Glutamate <=> gamma-L-Glutamyl-L-cysteine. ATP + L-Glutamate + L-Cysteine <=> ADP + Orthophosphate + gamma-L-Glutamyl-L-cysteine (R00894, EC 6.3.2.2). Catalysed by glutamate---cysteine ligase: THMIRHAM_18910.
2) gamma-L-Glutamyl-L-cysteine <=> Glutathione. ATP + gamma-L-Glutamyl-L-cysteine + Glycine <=> ADP + Orthophosphate + Glutathione (R00497, EC 6.3.2.3). Catalysed by glutathione synthase: gshB_1 (THMIRHAM_14610), gshB_2 (THMIRHAM_18920).

Citrate cycle (TCA cycle, Krebs cycle) (module M00009, partly present):
1) Acetyl-CoA + Oxaloacetate <=> Citrate. Reaction R00351 (THMIRHAM_04120), as in step 1 of module M00010.
2) Citrate <=> Isocitrate. Reaction R01325 (acnB), as in step 2 of module M00010. Then: Reaction R01900 (acnB), as in step 2 of module M00010. Alternatively: Reaction R01324 (acnB), as in step 2 of module M00010.
3) Isocitrate <=> 2-Oxoglutarate. Reaction R01899 (icd), as in step 3 of module M00010. Then: Reaction R00268 (icd), as in step 3 of module M00010. Alternatively: Reaction R00267 (icd), as in step 3 of module M00010.
4) 2-Oxoglutarate + Enzyme N6-(lipoyl)lysine => [Dihydrolipoyllysine-residue succinyltransferase] S-succinyldihydrolipoyllysine. Reaction R00621 then R03316 or R01700. No gene is listed for this step.
5) [Dihydrolipoyllysine-residue succinyltransferase] S-succinyldihydrolipoyllysine => Succinyl-CoA + Enzyme N6-(dihydrolipoyl)lysine. Reaction R02570. No gene is listed for this step.
6) Enzyme N6-(dihydrolipoyl)lysine <=> Enzyme N6-(lipoyl)lysine. Enzyme N6-(dihydrolipoyl)lysine + NAD+ <=> Enzyme N6-(lipoyl)lysine + NADH + H+ (R07618, EC 1.8.1.4). Catalysed by dihydrolipoyl dehydrogenase: THMIRHAM_07290, lpdA.
7) Succinyl-CoA <=> Succinate. ATP + Succinate + CoA <=> ADP + Orthophosphate + Succinyl-CoA (R00405, EC 6.2.1.5). Catalysed by succinyl-CoA synthetase alpha subunit: sucD (THMIRHAM_13340); succinyl-CoA synthetase beta subunit: sucC (THMIRHAM_13350).
8) Succinate <=> Fumarate. Quinone + Succinate <=> Hydroquinone + Fumarate (R02164, EC 1.3.5.1). Catalysed by succinate dehydrogenase flavoprotein subunit: sdhA (THMIRHAM_10550); succinate dehydrogenase iron-sulfur subunit: sdhB (THMIRHAM_10540).
9) Fumarate <=> (S)-Malate. (S)-Malate <=> Fumarate + H2O (R01082, EC 4.2.1.2). Catalysed by fumarate hydratase, class II: fumC-2 (THMIRHAM_09220).
10) (S)-Malate <=> Oxaloacetate. (S)-Malate + Quinone <=> Oxaloacetate + Hydroquinone (R00361, EC 1.1.5.4). Catalysed by malate dehydrogenase (quinone): mqo (THMIRHAM_19380).

Reductive pentose phosphate cycle (Calvin cycle) (module M00165, partly present):
1) CO2 + D-Ribulose 1,5-bisphosphate <=> 3-Phospho-D-glycerate. D-Ribulose 1,5-bisphosphate + CO2 + H2O <=> 2 3-Phospho-D-glycerate (R00024, EC 4.1.1.39). Catalysed by ribulose-bisphosphate carboxylase large chain: cbbL_1 (THMIRHAM_02990), cbbM (THMIRHAM_03020), cbbL_2 (THMIRHAM_21650); ribulose-bisphosphate carboxylase small chain: rbcS_1 (THMIRHAM_02980), rbcS_2 (THMIRHAM_21640).
2) 3-Phospho-D-glycerate <=> 3-Phospho-D-glyceroyl phosphate. Reaction R01512 (pgk), as in step 3 of module M00002.
3) 3-Phospho-D-glyceroyl phosphate <=> D-Glyceraldehyde 3-phosphate. Reaction R01061 (THMIRHAM_02870), as in step 2 of module M00002.
4) D-Glyceraldehyde 3-phosphate <=> Glycerone phosphate. Reaction R01015 (tpiA), as in step 1 of module M00002.
5) D-Glyceraldehyde 3-phosphate + Glycerone phosphate <=> D-Fructose 1,6-bisphosphate. D-Fructose 1,6-bisphosphate <=> Glycerone phosphate + D-Glyceraldehyde 3-phosphate (R01068, EC 4.1.2.13). Catalysed by fructose-bisphosphate aldolase, class II: fba (THMIRHAM_02900).
6) D-Fructose 1,6-bisphosphate <=> D-Fructose 6-phosphate. D-Fructose 1,6-bisphosphate + H2O <=> D-Fructose 6-phosphate + Orthophosphate (R00762, EC 3.1.3.11). Catalysed by fructose-1,6-bisphosphatase I: fbp (THMIRHAM_07260).
7) D-Fructose 6-phosphate + D-Glyceraldehyde 3-phosphate <=> D-Erythrose 4-phosphate + D-Xylulose 5-phosphate (R01067, EC 2.2.1.1). Catalysed by transketolase: tkt1 (THMIRHAM_02860).
8) D-Erythrose 4-phosphate + Glycerone phosphate <=> Sedoheptulose 1,7-bisphosphate. Sedoheptulose 1,7-bisphosphate <=> Glycerone phosphate + D-Erythrose 4-phosphate (R01829, EC 4.1.2.13). Catalysed by fructose-bisphosphate aldolase, class II: fba.
9) From the product of step 7: D-Erythrose 4-phosphate + D-Fructose 6-phosphate <=> Sedoheptulose 7-phosphate + D-Glyceraldehyde 3-phosphate. Reaction R08575. No gene is listed for this step.
10) From the product of step 8: Sedoheptulose 1,7-bisphosphate <=> Sedoheptulose 7-phosphate. Reaction R01845. No gene is listed for this step.
11) Sedoheptulose 7-phosphate + D-Glyceraldehyde 3-phosphate <=> D-Ribose 5-phosphate + D-Xylulose 5-phosphate (R01641, EC 2.2.1.1). Catalysed by transketolase: tkt1.
12) D-Ribose 5-phosphate <=> D-Ribulose 5-phosphate (R01056, EC 5.3.1.6). Catalysed by ribose 5-phosphate isomerase A: rpiA (THMIRHAM_14690).
13) From the product of step 11: D-Xylulose 5-phosphate <=> D-Ribulose 5-phosphate. D-Ribulose 5-phosphate <=> D-Xylulose 5-phosphate (R01529, EC 5.1.3.1). Catalysed by ribulose-phosphate 3-epimerase: rpe (THMIRHAM_03170).
14) D-Ribulose 5-phosphate <=> D-Ribulose 1,5-bisphosphate. ATP + D-Ribulose 5-phosphate <=> ADP + D-Ribulose 1,5-bisphosphate (R01523, EC 2.7.1.19). Catalysed by phosphoribulokinase: prk (THMIRHAM_00070).

Tetrahydrofolate biosynthesis, GTP => THF (module M00126, partly present):
1) GTP <=> Formamidopyrimidine nucleoside triphosphate. Reaction R00428 (folE2), as in step 1 of module M00988.
2) Formamidopyrimidine nucleoside triphosphate <=> 2,5-Diaminopyrimidine nucleoside triphosphate. Reaction R05046 (folE2), as in step 2 of module M00988.
3) 2,5-Diaminopyrimidine nucleoside triphosphate <=> 2,5-Diamino-6-(5'-triphosphoryl-3',4'-trihydroxy-2'-oxopentyl)-amino-4-oxopyrimidine. Reaction R05048 (folE2), as in step 3 of module M00988.
4) 2,5-Diamino-6-(5'-triphosphoryl-3',4'-trihydroxy-2'-oxopentyl)-amino-4-oxopyrimidine <=> 7,8-Dihydroneopterin 3'-triphosphate. Reaction R04639 (folE2), as in step 4 of module M00988.
5) 7,8-Dihydroneopterin 3'-triphosphate <=> Dihydroneopterin phosphate. Reaction R04638. No gene is listed for this step.
6) Dihydroneopterin phosphate <=> 7,8-Dihydroneopterin. Reaction R04621. No gene is listed for this step.
7) 7,8-Dihydroneopterin <=> 6-(Hydroxymethyl)-7,8-dihydropterin. 7,8-Dihydroneopterin <=> Glycolaldehyde + 6-(Hydroxymethyl)-7,8-dihydropterin (R03504, EC 4.1.2.25). Catalysed by 7,8-dihydroneopterin aldolase/epimerase/oxygenase: folB (THMIRHAM_18680).
8) 6-(Hydroxymethyl)-7,8-dihydropterin <=> 6-Hydroxymethyl-7,8-dihydropterin diphosphate. ATP + 6-(Hydroxymethyl)-7,8-dihydropterin <=> AMP + 6-Hydroxymethyl-7,8-dihydropterin diphosphate (R03503, EC 2.7.6.3). Catalysed by 2-amino-4-hydroxy-6-hydroxymethyldihydropteridine diphosphokinase: folK (THMIRHAM_07180).
9) From the product of step 7: 6-(Hydroxymethyl)-7,8-dihydropterin <=> Dihydropteroate. 6-(Hydroxymethyl)-7,8-dihydropterin + 4-Aminobenzoate <=> Dihydropteroate + H2O (R03066, EC 2.5.1.15). Catalysed by dihydropteroate synthase: folP (THMIRHAM_15060).
10) From the product of step 8: 6-Hydroxymethyl-7,8-dihydropterin diphosphate <=> Dihydropteroate. 6-Hydroxymethyl-7,8-dihydropterin diphosphate + 4-Aminobenzoate <=> Diphosphate + Dihydropteroate (R03067, EC 2.5.1.15). Catalysed by dihydropteroate synthase: folP.
11) Dihydropteroate <=> Dihydrofolate. ATP + Dihydropteroate + L-Glutamate <=> ADP + Orthophosphate + Dihydrofolate (R02237, EC 6.3.2.12, 6.3.2.17). Catalysed by dihydrofolate synthase / folylpolyglutamate synthase: folC (THMIRHAM_15130).
